One subsystem of bin_38 (hariszaf/microbetag), a genome-scale metabolic model of an organism or community that the file does not name: 8 reactions and 6 genes.
The model file names no subsystems; reactions are grouped by the subsystem or pathway that their identifiers have in BiGG, VMH, KEGG or MetaCyc, so a group may be only a fragment of its pathway.

- Crotonoyl-CoA + H+ + NADH → Butanoyl-CoA + NAD+ in the cytosol. Acyl-CoA dehydrogenase (butanoyl-CoA) (EC 1.3.1.44, 1.3.1.9, 1.3.99.2), encoded by bin_38_peg_2660.
- H+ + Trans-Hex-2-enoyl-CoA + NADH ⇌ Hexanoyl-CoA (n-C6:0CoA) + NAD+ in the cytosol. Acyl-CoA dehydrogenase (hexanoyl-CoA) (EC 1.3.1.44), encoded by bin_38_peg_2660 or bin_38_peg_781.
- NAD+ + Octanoyl-CoA (n-C8:0CoA) ⇌ H+ + NADH + Trans-Oct-2-enoyl-CoA in the cytosol. Acyl-CoA dehydrogenase (octanoyl-CoA) (EC 1.3.99.3), encoded by bin_38_peg_2660 or bin_38_peg_781.
- ATP + CoA + Tetradecanoate (n-C14:0) → AMP + Diphosphate + Tetradecanoyl-CoA (n-C14:0CoA) in the cytosol. Fatty acid  CoA ligase  tetradecanoate, encoded by bin_38_peg_2165.
- NAD+ + Tetradecanoyl-CoA (n-C14:0CoA) ⇌ H+ + NADH + Trans-Tetradec-2-enoyl-CoA in the cytosol. Acyl-CoA dehydrogenase (tetradecanoyl-CoA) (EC 1.3.99.3), encoded by bin_38_peg_2660 or bin_38_peg_781.
- (S)-3-Hydroxybutanoyl-CoA ⇌ (R)-3-Hydroxybutyryl-CoA in the cytosol. 3 hydroxyacyl CoA dehydratase  3 hydroxybutanoyl CoA, encoded by bin_38_peg_370.
- (R)-3-Hydroxybutyryl-CoA + H2O → (R)-3-Hydroxybutanoate + CoA + H+ in the cytosol. R hydroxy acyl CoA thioesterase  C40, encoded by bin_38_peg_889.
- (S)-3-Hydroxybutanoyl-CoA + 4 H+ → Crotonyl-CoA + H2O in the cytosol. HBCH, encoded by bin_38_peg_2547.

Genes: bin_38_peg_2660, bin_38_peg_781, bin_38_peg_2165, bin_38_peg_370, bin_38_peg_2547, bin_38_peg_889

Subsystem: Fatty Acid Degradation